Organism: Pseudomonas aeruginosa
Category: Metabolite Pathway / Metabolic
Propagated by homology from SMP0000814

Summary:
E. coli is able to utilize L-ascorbate (vitamin C) as the sole source of carbon under anaerobic and aerobic conditions. Ascorbic acid in the cytoplasm is processed through a spontaneous reaction with a hydrogen ion and hydrogen peroxide, producing water, dehydroascorbic acid and ascorbic acid. Dehydroascorbic acid reacts with water spontaneously producing an isomer, dehydroascorbate (bicyclic form). The compound then loses a hydrogen ion resulting in a 2,3-Diketo-L-gulonate which is then reduced through a NADH dependent 2,3 diketo-L-gulonate reductase, releasing a NAD and 3-Dehydro-L-gulonate. 3-Dehydro-L-gulonate is phosphorylated through an ATP mediated L-xylulose/3-keto-L-gulonate kinase resulting in an ADP, hydrogen ion and a 3-Keto-L-gulonate 6 phosphate. L-ascorbate can also be imported and converted to L-ascorbate-6-phosphate by the L-ascorbate PTS transporter. L-ascorbate-6-phosphate reacts with a probable L-ascorbate-6-phosphate lactonase ulaG, resulting in a 3-keto-L-gulonate 6-phosphate. The compound 3-keto-L-gulonate 6-phosphate can then be processed aerobically or anaerobically. Aerobic: 3-keto-L-gulonate 6-phosphate is decarboxylated by a 3-keto-L-gulonate-6-phosphate decarboxylase ulaD, releasing carbon dioxide and L-xylulose-5-phosphate, which is then changed into an isomer by L-ribulose-5-phosphate 3-epimerase ulaE, resulting in L-ribulose 5-phosphate. The product also changes into a different isomer through a L-ribulose-5-phosphate 4-epimerase ulaF resulting in Xylulose 5-phosphate, which is finally used as part of the pentose phosphate pathway. Anaerobic: 3-keto-L-gulonate 6-phosphate is decarboxylated by 3-keto-L-gulonate 6-phosphate decarboxylase sgbH, releasing carbon dioxide and L-xylulose-5-phosphate, which is changed into an isomer by predicted L-xylulose 5-phosphate 3-epimerase, resulting in L-ribulose 5-phosphate. The product again changes into a different isomer through a L-ribulose-5-phosphate 4-epimerase resulting in Xylulose 5-phosphate. Xylulose 5-phosphate then continues as part of the pentose phosphate pathway. Expression of the ula regulon is regulated by the L-ascorbate 6-phosphate-binding repressor UlaR and by cAMP-CRP. Under aerobic conditions, metabolism of L-ascorbate is hindered by the special reactivity and toxicity of this compound in the presence of oxygen.

Pathway: Ascorbate Metabolism (SMP0666098)